One subsystem of AGORA 1.03 Clostridium tyrobutyricum DSM 2637 = ATCC 25755 = JCM 11008, a genome-scale metabolic model of Clostridium tyrobutyricum DSM 2637 = ATCC 25755 = JCM 11008: 12 reactions and 21 genes.

reaction | equation | compartment | EC | gene rule | PMID
L-Arogenate hydro-lyase | L-Arogenate + H+ → CO2 + H2O + L-phenylalanine | cytosol | 4.2.1.51, 4.2.1.91 | g.207086.CDS.362 or g.207086.CDS.2444 or g.207086.CDS.2304 | -
Phenylalanine Transaminase | 2-Oxoglutarate + L-phenylalanine ⇌ L-glutamate(1-) + keto-phenylpyruvate | cytosol | 2.6.1.1, 2.6.1.5, 2.6.1.57 | 1121342.4.peg.671 | -
3-deoxy-D-arabino-heptulosonate 7-phosphate synthetase | D-Erythrose 4-phosphate + H2O + Phosphoenolpyruvate → 2-Dehydro-3-deoxy-D-arabino-heptonate 7-phosphate + phosphate | cytosol | 2.5.1.54 | unknown genes and g.207086.CDS.2772 | -
3-dehydroquinate synthase | 2-Dehydro-3-deoxy-D-arabino-heptonate 7-phosphate → 3-Dehydroquinate + phosphate | cytosol | 4.2.3.4 | g.207086.CDS.803 | -
3-dehydroquinate dehydratase, irreversible | 3-Dehydroquinate → 3-Dehydroshikimate + H2O | cytosol | 4.2.1.10 | g.207086.CDS.2849 | -
shikimate dehydrogenase | 3-Dehydroshikimate + H+ + NADPH ⇌ NADP+ + Shikimate | cytosol | 1.1.1.25, 1.1.1.282 | g.207086.CDS.2884 | -
shikimate kinase | ATP + Shikimate → ADP + H+ + Shikimate 5-phosphate | cytosol | 2.7.1.71 | - | -
3-phosphoshikimate 1-carboxyvinyltransferase | Phosphoenolpyruvate + Shikimate 5-phosphate ⇌ 5-O-(1-Carboxyvinyl)-3-phosphoshikimate + phosphate | cytosol | 2.5.1.19 | 1121342.3.peg.2200 | -
chorismate synthase | 5-O-(1-Carboxyvinyl)-3-phosphoshikimate → chorismate + phosphate | cytosol | 4.2.3.5 | 1121342.3.peg.2199 | -
chorismate mutase | chorismate → Prephenate | cytosol | 5.4.99.5 | 1121342.3.peg.1460 or 1121342.3.peg.2198 | -
L-arogenate:2-oxoglutarate aminotransferase | L-Arogenate + Oxaloacetate ⇌ L-aspartate(1-) + Prephenate | cytosol | - | 1121342.3.peg.1285 or 1121342.3.peg.139 or 1121342.3.peg.1428 or 1121342.3.peg.1669 or 1121342.3.peg.2822 or 1121342.3.peg.2962 or 1121342.3.peg.445 or 1121342.3.peg.586 or 1121342.3.peg.651 | -
prephenate dehydratase | H+ + Prephenate → CO2 + H2O + keto-phenylpyruvate | cytosol | 4.2.1.51, 4.2.1.91 | 1121342.3.peg.2198 | -

Subsystem: Phenylalanine metabolism